1122984.13 (emmamglass/PATHGENN): Monoterpenoid biosynthesis
Organism: Prevotella intermedia ATCC 25611 = DSM 20706
3 reactions and 1 gene.
The model file names no subsystems; reactions are grouped by the subsystem or pathway that their identifiers have in BiGG, VMH, KEGG or MetaCyc, so a group may be only a fragment of its pathway.

1. (-)-Limonene,NADPH:oxygen oxidoreductase (6-hydroxylating), EC 1.14.13.48
   Limonene + NADPH + O2 + H+ => (-)-trans-Carveol + H2O + NADP  (cytosol)
   Genes: ag:AAC25032

2. Carveol Dehydrogenase, EC 1.1.1.243
   NADP + (-)-trans-Carveol <=> Carvol + NADPH + H+  (cytosol)
   Genes: ag:AAC25032

3. (-)-Limonene,NADPH:oxygen oxidoreductase (7-hydroxylating), EC 1.14.13.49
   NADPH + O2 + H+ + Limonene => Perillyl alcohol + H2O + NADP  (cytosol)
   Genes: ag:AAC25032